Pathway: Fatty acid metabolism - Betta splendens (Siamese fighting fish) (part 1 of 2)
KEGG pathway bspl01212
Organism: Betta splendens (Siamese fighting fish) (Eukaryotes > Animals > Fishes > other Teleostei)
The steps and any description are KEGG's general ones. This genome's genes are matched to them by orthology.
Class: Pathway map

[Fatty acid biosynthesis, elongation (module M00083, complete in this genome)]
Step 1: Acetyl-[acyl-carrier protein] + Malonyl-[acyl-carrier protein] => Acetoacetyl-[acp]. Acetyl-[acyl-carrier protein] + Malonyl-[acyl-carrier protein] <=> Acetoacetyl-[acp] + CO2 + Acyl-carrier protein (R04355, EC 2.3.1.179, 2.3.1.85). Catalysed by fatty acid synthase, animal type: fasn (114845882); 3-oxoacyl-[acyl-carrier-protein] synthase II: oxsm (114865483).
Step 2: Acetoacetyl-[acp] => (3R)-3-Hydroxybutanoyl-[acyl-carrier protein]. (3R)-3-Hydroxybutanoyl-[acyl-carrier protein] + NADP+ <=> Acetoacetyl-[acp] + NADPH + H+ (R04533, EC 2.3.1.85, 1.1.1.-). Catalysed by fatty acid synthase, animal type: fasn; carbonyl reductase 4 / 3-oxoacyl-[acyl-carrier protein] reductase beta subunit: cbr4 (114853188).
Step 3: (3R)-3-Hydroxybutanoyl-[acyl-carrier protein] => But-2-enoyl-[acyl-carrier protein]. (3R)-3-Hydroxybutanoyl-[acyl-carrier protein] <=> But-2-enoyl-[acyl-carrier protein] + H2O (R04428, EC 2.3.1.85, 4.2.1.-). Catalysed by fatty acid synthase, animal type: fasn; 3-hydroxyacyl-thioester dehydratase, animal type: 114855987.
Step 4: But-2-enoyl-[acyl-carrier protein] => Butyryl-[acp]. Butyryl-[acp] + NADP+ <=> But-2-enoyl-[acyl-carrier protein] + NADPH + H+ (R04430, EC 2.3.1.85, 1.3.1.-). Catalysed by fatty acid synthase, animal type: fasn; mitochondrial enoyl-[acyl-carrier protein] reductase / trans-2-enoyl-CoA reductase: mecr (114843262).
Step 5: Butyryl-[acp] + Malonyl-[acyl-carrier protein] => 3-Oxohexanoyl-[acp]. Butyryl-[acp] + Malonyl-[acyl-carrier protein] <=> 3-Oxohexanoyl-[acp] + CO2 + Acyl-carrier protein (R04952, EC 2.3.1.179, 2.3.1.85). Catalysed by fatty acid synthase, animal type: fasn; 3-oxoacyl-[acyl-carrier-protein] synthase II: oxsm.
Step 6: 3-Oxohexanoyl-[acp] => (3R)-3-Hydroxyhexanoyl-[acyl-carrier protein]. (3R)-3-Hydroxyhexanoyl-[acyl-carrier protein] + NADP+ <=> 3-Oxohexanoyl-[acp] + NADPH + H+ (R04953, EC 2.3.1.85, 1.1.1.-). Catalysed by fatty acid synthase, animal type: fasn; carbonyl reductase 4 / 3-oxoacyl-[acyl-carrier protein] reductase beta subunit: cbr4.
Step 7: (3R)-3-Hydroxyhexanoyl-[acyl-carrier protein] => trans-Hex-2-enoyl-[acp]. (3R)-3-Hydroxyhexanoyl-[acyl-carrier protein] <=> trans-Hex-2-enoyl-[acp] + H2O (R04954, EC 2.3.1.85, 4.2.1.-). Catalysed by fatty acid synthase, animal type: fasn; 3-hydroxyacyl-thioester dehydratase, animal type: 114855987.
Step 8: trans-Hex-2-enoyl-[acp] => Hexanoyl-[acp]. Hexanoyl-[acp] + NADP+ <=> trans-Hex-2-enoyl-[acp] + NADPH + H+ (R04956, EC 2.3.1.85, 1.3.1.-). Catalysed by fatty acid synthase, animal type: fasn; mitochondrial enoyl-[acyl-carrier protein] reductase / trans-2-enoyl-CoA reductase: mecr.
Step 9: Hexanoyl-[acp] + Malonyl-[acyl-carrier protein] => 3-Oxooctanoyl-[acp]. Hexanoyl-[acp] + Malonyl-[acyl-carrier protein] <=> 3-Oxooctanoyl-[acp] + CO2 + Acyl-carrier protein (R04957, EC 2.3.1.179, 2.3.1.85). Catalysed by fatty acid synthase, animal type: fasn; 3-oxoacyl-[acyl-carrier-protein] synthase II: oxsm.
Step 10: 3-Oxooctanoyl-[acp] => (3R)-3-Hydroxyoctanoyl-[acyl-carrier protein]. (3R)-3-Hydroxyoctanoyl-[acyl-carrier protein] + NADP+ <=> 3-Oxooctanoyl-[acp] + NADPH + H+ (R04536, EC 2.3.1.85, 1.1.1.-). Catalysed by fatty acid synthase, animal type: fasn; carbonyl reductase 4 / 3-oxoacyl-[acyl-carrier protein] reductase beta subunit: cbr4.
Step 11: (3R)-3-Hydroxyoctanoyl-[acyl-carrier protein] => trans-Oct-2-enoyl-[acp]. (3R)-3-Hydroxyoctanoyl-[acyl-carrier protein] <=> trans-Oct-2-enoyl-[acp] + H2O (R04537, EC 2.3.1.85, 4.2.1.-). Catalysed by fatty acid synthase, animal type: fasn; 3-hydroxyacyl-thioester dehydratase, animal type: 114855987.
Step 12: trans-Oct-2-enoyl-[acp] => Octanoyl-[acp]. Octanoyl-[acp] + NADP+ <=> trans-Oct-2-enoyl-[acp] + NADPH + H+ (R04959, EC 2.3.1.85, 1.3.1.-). Catalysed by fatty acid synthase, animal type: fasn; mitochondrial enoyl-[acyl-carrier protein] reductase / trans-2-enoyl-CoA reductase: mecr.
Step 13: Octanoyl-[acp] + Malonyl-[acyl-carrier protein] => 3-Oxodecanoyl-[acp]. Octanoyl-[acp] + Malonyl-[acyl-carrier protein] <=> 3-Oxodecanoyl-[acp] + CO2 + Acyl-carrier protein (R04960, EC 2.3.1.179, 2.3.1.85). Catalysed by fatty acid synthase, animal type: fasn; 3-oxoacyl-[acyl-carrier-protein] synthase II: oxsm.
Step 14: 3-Oxodecanoyl-[acp] => (3R)-3-Hydroxydecanoyl-[acyl-carrier protein]. (3R)-3-Hydroxydecanoyl-[acyl-carrier protein] + NADP+ <=> 3-Oxodecanoyl-[acp] + NADPH (R04534, EC 2.3.1.85, 1.1.1.-). Catalysed by fatty acid synthase, animal type: fasn; carbonyl reductase 4 / 3-oxoacyl-[acyl-carrier protein] reductase beta subunit: cbr4.
Step 15: (3R)-3-Hydroxydecanoyl-[acyl-carrier protein] => trans-Dec-2-enoyl-[acp]. (3R)-3-Hydroxydecanoyl-[acyl-carrier protein] <=> trans-Dec-2-enoyl-[acp] + H2O (R04535, EC 2.3.1.85, 4.2.1.-). Catalysed by fatty acid synthase, animal type: fasn; 3-hydroxyacyl-thioester dehydratase, animal type: 114855987.
Step 16: trans-Dec-2-enoyl-[acp] => Decanoyl-[acp]. Decanoyl-[acp] + NADP+ <=> trans-Dec-2-enoyl-[acp] + NADPH + H+ (R04962, EC 2.3.1.85, 1.3.1.-). Catalysed by fatty acid synthase, animal type: fasn; mitochondrial enoyl-[acyl-carrier protein] reductase / trans-2-enoyl-CoA reductase: mecr.
Step 17: Decanoyl-[acp] + Malonyl-[acyl-carrier protein] => 3-Oxododecanoyl-[acp]. Decanoyl-[acp] + Malonyl-[acyl-carrier protein] <=> 3-Oxododecanoyl-[acp] + CO2 + Acyl-carrier protein (R04963, EC 2.3.1.179, 2.3.1.85). Catalysed by fatty acid synthase, animal type: fasn; 3-oxoacyl-[acyl-carrier-protein] synthase II: oxsm.
Step 18: 3-Oxododecanoyl-[acp] => (3R)-3-Hydroxydodecanoyl-[acyl-carrier protein]. (3R)-3-Hydroxydodecanoyl-[acyl-carrier protein] + NADP+ <=> 3-Oxododecanoyl-[acp] + NADPH + H+ (R04964, EC 2.3.1.85, 1.1.1.-). Catalysed by fatty acid synthase, animal type: fasn; carbonyl reductase 4 / 3-oxoacyl-[acyl-carrier protein] reductase beta subunit: cbr4.
Step 19: (3R)-3-Hydroxydodecanoyl-[acyl-carrier protein] => trans-Dodec-2-enoyl-[acp]. (3R)-3-Hydroxydodecanoyl-[acyl-carrier protein] <=> trans-Dodec-2-enoyl-[acp] + H2O (R04965, EC 2.3.1.85, 4.2.1.-). Catalysed by fatty acid synthase, animal type: fasn; 3-hydroxyacyl-thioester dehydratase, animal type: 114855987.
Step 20: trans-Dodec-2-enoyl-[acp] => Dodecanoyl-[acyl-carrier protein]. Dodecanoyl-[acyl-carrier protein] + NADP+ <=> trans-Dodec-2-enoyl-[acp] + NADPH + H+ (R04725, EC 2.3.1.85, 1.3.1.-). Catalysed by fatty acid synthase, animal type: fasn; mitochondrial enoyl-[acyl-carrier protein] reductase / trans-2-enoyl-CoA reductase: mecr.
Step 21: Dodecanoyl-[acyl-carrier protein] + Malonyl-[acyl-carrier protein] => 3-Oxotetradecanoyl-[acp]. Dodecanoyl-[acyl-carrier protein] + Malonyl-[acyl-carrier protein] <=> 3-Oxotetradecanoyl-[acp] + CO2 + Acyl-carrier protein (R04726, EC 2.3.1.179, 2.3.1.85). Catalysed by fatty acid synthase, animal type: fasn; 3-oxoacyl-[acyl-carrier-protein] synthase II: oxsm.
Step 22: 3-Oxotetradecanoyl-[acp] => (3R)-3-Hydroxytetradecanoyl-[acyl-carrier protein]. (3R)-3-Hydroxytetradecanoyl-[acyl-carrier protein] + NADP+ <=> 3-Oxotetradecanoyl-[acp] + NADPH + H+ (R04566, EC 2.3.1.85, 1.1.1.-). Catalysed by fatty acid synthase, animal type: fasn; carbonyl reductase 4 / 3-oxoacyl-[acyl-carrier protein] reductase beta subunit: cbr4.
Step 23: (3R)-3-Hydroxytetradecanoyl-[acyl-carrier protein] => trans-Tetradec-2-enoyl-[acp]. (3R)-3-Hydroxytetradecanoyl-[acyl-carrier protein] <=> trans-Tetradec-2-enoyl-[acp] + H2O (R04568, EC 2.3.1.85, 4.2.1.-). Catalysed by fatty acid synthase, animal type: fasn; 3-hydroxyacyl-thioester dehydratase, animal type: 114855987.
Step 24: trans-Tetradec-2-enoyl-[acp] => Tetradecanoyl-[acp]. Tetradecanoyl-[acp] + NADP+ <=> trans-Tetradec-2-enoyl-[acp] + NADPH + H+ (R04967, EC 2.3.1.85, 1.3.1.-). Catalysed by fatty acid synthase, animal type: fasn; mitochondrial enoyl-[acyl-carrier protein] reductase / trans-2-enoyl-CoA reductase: mecr.
Step 25: Tetradecanoyl-[acp] + Malonyl-[acyl-carrier protein] => 3-Oxohexadecanoyl-[acp]. Tetradecanoyl-[acp] + Malonyl-[acyl-carrier protein] <=> 3-Oxohexadecanoyl-[acp] + CO2 + Acyl-carrier protein (R04968, EC 2.3.1.179, 2.3.1.85). Catalysed by fatty acid synthase, animal type: fasn; 3-oxoacyl-[acyl-carrier-protein] synthase II: oxsm.
Step 26: 3-Oxohexadecanoyl-[acp] => (3R)-3-Hydroxypalmitoyl-[acyl-carrier protein]. (3R)-3-Hydroxypalmitoyl-[acyl-carrier protein] + NADP+ <=> 3-Oxohexadecanoyl-[acp] + NADPH + H+ (R04543, EC 2.3.1.85, 1.1.1.-). Catalysed by fatty acid synthase, animal type: fasn; carbonyl reductase 4 / 3-oxoacyl-[acyl-carrier protein] reductase beta subunit: cbr4.
Step 27: (3R)-3-Hydroxypalmitoyl-[acyl-carrier protein] => trans-Hexadec-2-enoyl-[acp]. (3R)-3-Hydroxypalmitoyl-[acyl-carrier protein] <=> trans-Hexadec-2-enoyl-[acp] + H2O (R04544, EC 2.3.1.85, 4.2.1.-). Catalysed by fatty acid synthase, animal type: fasn; 3-hydroxyacyl-thioester dehydratase, animal type: 114855987.
Step 28: trans-Hexadec-2-enoyl-[acp] => Hexadecanoyl-[acp]. Hexadecanoyl-[acp] + NADP+ <=> trans-Hexadec-2-enoyl-[acp] + NADPH + H+ (R04970, EC 2.3.1.85, 1.3.1.-). Catalysed by fatty acid synthase, animal type: fasn; mitochondrial enoyl-[acyl-carrier protein] reductase / trans-2-enoyl-CoA reductase: mecr.

[beta-Oxidation (module M00087, complete in this genome)]
Step 1: Palmitoyl-CoA => trans-Hexadec-2-enoyl-CoA. Palmitoyl-CoA + FAD <=> trans-Hexadec-2-enoyl-CoA + FADH2 (R01279, EC 1.3.3.6, 1.3.8.7, 1.3.8.8, 1.3.8.9). Catalysed by acyl-CoA oxidase: acox3 (114849178), acox1 (114855493); acyl-CoA dehydrogenase: acadm (114844757); long-chain-acyl-CoA dehydrogenase: acadl (114870552); very long chain acyl-CoA dehydrogenase: acadvl (114843947).
Step 2: trans-Hexadec-2-enoyl-CoA <=> (S)-3-Hydroxyhexadecanoyl-CoA. (S)-3-Hydroxyhexadecanoyl-CoA <=> trans-Hexadec-2-enoyl-CoA + H2O (R04738, EC 4.2.1.17). Catalysed by enoyl-CoA hydratase: echs1 (114841772); enoyl-CoA hydratase / 3-hydroxyacyl-CoA dehydrogenase / 3,2-trans-enoyl-CoA isomerase: ehhadh (114847834); enoyl-CoA hydratase / long-chain 3-hydroxyacyl-CoA dehydrogenase: hadhab (114848644).
Step 3: (S)-3-Hydroxyhexadecanoyl-CoA <=> 3-Oxopalmitoyl-CoA. (S)-3-Hydroxyhexadecanoyl-CoA + NAD+ <=> 3-Oxopalmitoyl-CoA + NADH + H+ (R04737, EC 1.1.1.211, 1.1.1.35). Catalysed by 3-hydroxyacyl-CoA dehydrogenase: hadh (114862410); enoyl-CoA hydratase / 3-hydroxyacyl-CoA dehydrogenase / 3,2-trans-enoyl-CoA isomerase: ehhadh; enoyl-CoA hydratase / long-chain 3-hydroxyacyl-CoA dehydrogenase: hadhab.
Step 4: 3-Oxopalmitoyl-CoA <=> Tetradecanoyl-CoA + Acetyl-CoA. Tetradecanoyl-CoA + Acetyl-CoA <=> CoA + 3-Oxopalmitoyl-CoA (R03991, EC 2.3.1.16). Catalysed by acetyl-CoA acyltransferase 2: acaa2 (114863021); acetyl-CoA acyltransferase: hadhb (114849605); acetyl-CoA acyltransferase 1: acaa1 (114857700).
Step 5: Tetradecanoyl-CoA => trans-Tetradec-2-enoyl-CoA. Tetradecanoyl-CoA + FAD <=> trans-Tetradec-2-enoyl-CoA + FADH2 (R03990, EC 1.3.3.6, 1.3.8.7, 1.3.8.8, 1.3.8.9). Catalysed by acyl-CoA oxidase: acox3, acox1; acyl-CoA dehydrogenase: acadm; long-chain-acyl-CoA dehydrogenase: acadl; very long chain acyl-CoA dehydrogenase: acadvl.
Step 6: trans-Tetradec-2-enoyl-CoA <=> (S)-3-Hydroxytetradecanoyl-CoA. (S)-3-Hydroxytetradecanoyl-CoA <=> trans-Tetradec-2-enoyl-CoA + H2O (R04740, EC 4.2.1.17). Catalysed by enoyl-CoA hydratase: echs1; enoyl-CoA hydratase / 3-hydroxyacyl-CoA dehydrogenase / 3,2-trans-enoyl-CoA isomerase: ehhadh; enoyl-CoA hydratase / long-chain 3-hydroxyacyl-CoA dehydrogenase: hadhab.
Step 7: (S)-3-Hydroxytetradecanoyl-CoA <=> 3-Oxotetradecanoyl-CoA. (S)-3-Hydroxytetradecanoyl-CoA + NAD+ <=> 3-Oxotetradecanoyl-CoA + NADH (R04739, EC 1.1.1.211, 1.1.1.35). Catalysed by 3-hydroxyacyl-CoA dehydrogenase: hadh; enoyl-CoA hydratase / 3-hydroxyacyl-CoA dehydrogenase / 3,2-trans-enoyl-CoA isomerase: ehhadh; enoyl-CoA hydratase / long-chain 3-hydroxyacyl-CoA dehydrogenase: hadhab.
Step 8: 3-Oxotetradecanoyl-CoA <=> Lauroyl-CoA + Acetyl-CoA. Lauroyl-CoA + Acetyl-CoA <=> CoA + 3-Oxotetradecanoyl-CoA (R03858, EC 2.3.1.16). Catalysed by acetyl-CoA acyltransferase 2: acaa2; acetyl-CoA acyltransferase: hadhb; acetyl-CoA acyltransferase 1: acaa1.
Step 9: Lauroyl-CoA => 2-trans-Dodecenoyl-CoA. Lauroyl-CoA + FAD <=> 2-trans-Dodecenoyl-CoA + FADH2 (R03857, EC 1.3.3.6, 1.3.8.7, 1.3.8.8). Catalysed by acyl-CoA oxidase: acox3, acox1; acyl-CoA dehydrogenase: acadm; long-chain-acyl-CoA dehydrogenase: acadl.
Step 10: 2-trans-Dodecenoyl-CoA <=> (S)-3-Hydroxydodecanoyl-CoA. (S)-3-Hydroxydodecanoyl-CoA <=> 2-trans-Dodecenoyl-CoA + H2O (R04170, EC 4.2.1.17). Catalysed by enoyl-CoA hydratase: echs1; enoyl-CoA hydratase / 3-hydroxyacyl-CoA dehydrogenase / 3,2-trans-enoyl-CoA isomerase: ehhadh; enoyl-CoA hydratase / long-chain 3-hydroxyacyl-CoA dehydrogenase: hadhab.
Step 11: (S)-3-Hydroxydodecanoyl-CoA <=> 3-Oxododecanoyl-CoA. (S)-3-Hydroxydodecanoyl-CoA + NAD+ <=> 3-Oxododecanoyl-CoA + NADH + H+ (R04741, EC 1.1.1.211, 1.1.1.35). Catalysed by 3-hydroxyacyl-CoA dehydrogenase: hadh; enoyl-CoA hydratase / 3-hydroxyacyl-CoA dehydrogenase / 3,2-trans-enoyl-CoA isomerase: ehhadh; enoyl-CoA hydratase / long-chain 3-hydroxyacyl-CoA dehydrogenase: hadhab.
Step 12: 3-Oxododecanoyl-CoA <=> Decanoyl-CoA + Acetyl-CoA. Decanoyl-CoA + Acetyl-CoA <=> CoA + 3-Oxododecanoyl-CoA (R04742, EC 2.3.1.16). Catalysed by acetyl-CoA acyltransferase 2: acaa2; acetyl-CoA acyltransferase: hadhb; acetyl-CoA acyltransferase 1: acaa1.
Step 13: Decanoyl-CoA => trans-Dec-2-enoyl-CoA. Decanoyl-CoA + FAD <=> trans-Dec-2-enoyl-CoA + FADH2 (R04754, EC 1.3.3.6, 1.3.8.7, 1.3.8.8). Catalysed by acyl-CoA oxidase: acox3, acox1; acyl-CoA dehydrogenase: acadm; long-chain-acyl-CoA dehydrogenase: acadl.
Step 14: trans-Dec-2-enoyl-CoA <=> (S)-Hydroxydecanoyl-CoA. (S)-Hydroxydecanoyl-CoA <=> trans-Dec-2-enoyl-CoA + H2O (R04744, EC 4.2.1.17). Catalysed by enoyl-CoA hydratase: echs1; enoyl-CoA hydratase / 3-hydroxyacyl-CoA dehydrogenase / 3,2-trans-enoyl-CoA isomerase: ehhadh; enoyl-CoA hydratase / long-chain 3-hydroxyacyl-CoA dehydrogenase: hadhab.
Step 15: (S)-Hydroxydecanoyl-CoA <=> 3-Oxodecanoyl-CoA. (S)-Hydroxydecanoyl-CoA + NAD+ <=> 3-Oxodecanoyl-CoA + NADH + H+ (R04743, EC 1.1.1.211, 1.1.1.35). Catalysed by 3-hydroxyacyl-CoA dehydrogenase: hadh; enoyl-CoA hydratase / 3-hydroxyacyl-CoA dehydrogenase / 3,2-trans-enoyl-CoA isomerase: ehhadh; enoyl-CoA hydratase / long-chain 3-hydroxyacyl-CoA dehydrogenase: hadhab.
Step 16: 3-Oxodecanoyl-CoA <=> Octanoyl-CoA + Acetyl-CoA. Octanoyl-CoA + Acetyl-CoA <=> CoA + 3-Oxodecanoyl-CoA (R03778, EC 2.3.1.16). Catalysed by acetyl-CoA acyltransferase 2: acaa2; acetyl-CoA acyltransferase: hadhb; acetyl-CoA acyltransferase 1: acaa1.
Step 17: Octanoyl-CoA => trans-Oct-2-enoyl-CoA. Octanoyl-CoA + FAD <=> trans-Oct-2-enoyl-CoA + FADH2 (R03777, EC 1.3.3.6, 1.3.8.7, 1.3.8.8). Catalysed by acyl-CoA oxidase: acox3, acox1; acyl-CoA dehydrogenase: acadm; long-chain-acyl-CoA dehydrogenase: acadl.
Step 18: trans-Oct-2-enoyl-CoA <=> (S)-3-Hydroxyoctanoyl-CoA. (S)-3-Hydroxyoctanoyl-CoA <=> trans-Oct-2-enoyl-CoA + H2O (R04746, EC 4.2.1.17). Catalysed by enoyl-CoA hydratase: echs1; enoyl-CoA hydratase / 3-hydroxyacyl-CoA dehydrogenase / 3,2-trans-enoyl-CoA isomerase: ehhadh; enoyl-CoA hydratase / long-chain 3-hydroxyacyl-CoA dehydrogenase: hadhab.
Step 19: (S)-3-Hydroxyoctanoyl-CoA <=> 3-Oxooctanoyl-CoA. (S)-3-Hydroxyoctanoyl-CoA + NAD+ <=> 3-Oxooctanoyl-CoA + NADH + H+ (R04745, EC 1.1.1.211, 1.1.1.35). Catalysed by 3-hydroxyacyl-CoA dehydrogenase: hadh; enoyl-CoA hydratase / 3-hydroxyacyl-CoA dehydrogenase / 3,2-trans-enoyl-CoA isomerase: ehhadh; enoyl-CoA hydratase / long-chain 3-hydroxyacyl-CoA dehydrogenase: hadhab.
Step 20: 3-Oxooctanoyl-CoA <=> Hexanoyl-CoA + Acetyl-CoA. Hexanoyl-CoA + Acetyl-CoA <=> CoA + 3-Oxooctanoyl-CoA (R04747, EC 2.3.1.16). Catalysed by acetyl-CoA acyltransferase 2: acaa2; acetyl-CoA acyltransferase: hadhb; acetyl-CoA acyltransferase 1: acaa1.
Step 21: Hexanoyl-CoA => trans-Hex-2-enoyl-CoA. Hexanoyl-CoA + FAD <=> trans-Hex-2-enoyl-CoA + FADH2 (R04751, EC 1.3.3.6, 1.3.8.1, 1.3.8.5, 1.3.8.7, 1.3.8.8). Catalysed by acyl-CoA oxidase: acox3, acox1; butyryl-CoA dehydrogenase: acads (114866468); acyl-CoA dehydrogenase: acadm; long-chain-acyl-CoA dehydrogenase: acadl; short-chain 2-methylacyl-CoA dehydrogenase: acadsb (114845928).
Step 22: trans-Hex-2-enoyl-CoA <=> (S)-Hydroxyhexanoyl-CoA. (S)-Hydroxyhexanoyl-CoA <=> trans-Hex-2-enoyl-CoA + H2O (R04749, EC 4.2.1.17). Catalysed by enoyl-CoA hydratase: echs1; enoyl-CoA hydratase / 3-hydroxyacyl-CoA dehydrogenase / 3,2-trans-enoyl-CoA isomerase: ehhadh; enoyl-CoA hydratase / long-chain 3-hydroxyacyl-CoA dehydrogenase: hadhab.
